Nicotinate and nicotinamide metabolism in Microcystis aeruginosa PCC 9809
Subsystem of Microcystis_aeruginosa_PCC_9809_net_KBase_model (jackmeersman/ComputationalBiologyResearch), a genome-scale metabolic model of Microcystis aeruginosa PCC 9809. It holds 13 reactions and 14 genes.
The model file names no subsystems; reactions are grouped by the subsystem or pathway that their identifiers have in BiGG, VMH, KEGG or MetaCyc, so a group may be only a fragment of its pathway.

1. NADPH:NAD+ oxidoreductase (B-specific) (rxn00083_c0), EC 1.6.1.1, 1.6.1.2, 1.6.1.3
   NAD + NADPH <=> NADH + NADP  (cytosol_0)
   Genes: ((kb|g.24956.CDS.2469 or kb|g.24956.CDS.2721)) or ((kb|g.24956.CDS.2629))

2. ATP:NAD+ 2'-phosphotransferase (rxn00077_c0), EC 2.7.1.23
   ATP + NAD <=> NADP + ADP + H+  (cytosol_0)
   Genes: kb|g.24956.CDS.378 or kb|g.24956.CDS.4664

3. L aspartate oxygen oxidoreductase (rxn00338_c0), EC 1.4.3.16
   O2 + L-Aspartate => H2O2 + H+ + Iminoaspartate  (cytosol_0)
   Genes: kb|g.24956.CDS.1549

4. glycerone phosphate iminosuccinate alkyltransferase cyclizing (rxn02988_c0), EC 2.5.1.72
   Glycerone-phosphate + Iminoaspartate => 2 H2O + Phosphate + Quinolinate  (cytosol_0)
   Genes: kb|g.24956.CDS.3917

5. Nicotinate nucleotide pyrophosphate phosphoribosyltransferase carboxylating (rxn02402_c0), EC 2.4.2.19
   H+ + PRPP + Quinolinate => CO2 + PPi + Nicotinate ribonucleotide  (cytosol_0)
   Genes: kb|g.24956.CDS.2649

6. Nicotinate D-ribonucleotide phosphohydrolase (rxn02400_c0), EC 3.1.3.5
   H2O + Nicotinate ribonucleotide => Phosphate + Nicotinate D-ribonucleoside  (cytosol_0)
   Genes: kb|g.24956.CDS.2657

7. ATP:nicotinamide-nucleotide adenylyltransferase (rxn02155_c0), EC 2.7.7.1, 2.7.7.18
   ATP + Nicotinate ribonucleotide <=> PPi + Deamido-NAD  (cytosol_0)
   Genes: ((kb|g.24956.CDS.3429)) or ((kb|g.24956.CDS.4079 or kb|g.24956.CDS.38)) or ((kb|g.24956.CDS.3429))

8. Deamido-NAD+:L-glutamine amido-ligase (AMP-forming) (rxn00190_c0), EC 6.3.5.1
   H2O + ATP + L-Glutamine + Deamido-NAD => NAD + PPi + AMP + L-Glutamate + 2 H+  (cytosol_0)
   Genes: kb|g.24956.CDS.3547

9. deamido NAD ammonia ligase AMP forming (rxn00138_c0), EC 6.3.1.5, 6.3.5.1
   ATP + NH3 + Deamido-NAD => NAD + PPi + AMP + 2 H+  (cytosol_0)
   Genes: kb|g.24956.CDS.3547

10. Nicotinate D ribonucleotide diphosphate phosphoribosyltransferase (rxn01265_c0), EC 2.4.2.11
   PRPP + Niacin => Nicotinate ribonucleotide + PPi  (cytosol_0)
   Genes: unknown gene

11. Nicotinamide ribonucleotide phosphohydrolase (rxn01670_c0), EC 3.1.3.5
   H2O + Nicotinamide ribonucleotide => Phosphate + N-Ribosylnicotinamide  (cytosol_0)
   Genes: kb|g.24956.CDS.2657

12. ATP:N-ribosylnicotinamide 5'-phosphotransferase (rxn01671_c0), EC 2.7.1.22
   ATP + N-Ribosylnicotinamide <=> ADP + H+ + Nicotinamide ribonucleotide  (cytosol_0)
   Genes: kb|g.24956.CDS.1581

13. ATP:nicotinamide-nucleotide adenylyltransferase (rxn00105_c0), EC 2.7.7.1, 2.7.7.18
   ATP + Nicotinamide ribonucleotide <=> NAD + PPi  (cytosol_0)
   Genes: ((kb|g.24956.CDS.4079 or kb|g.24956.CDS.38)) or ((kb|g.24956.CDS.3429))